AGORA2 Enterococcus faecium Aus0004: Reactions with no subsystem
Organism: Enterococcus faecium Aus0004
9 reactions and 13 genes.

1. ATP synthase (four protons for one ATP) (ATPS4), EC 3.6.3.14
   ADP [cytosol] + 4 H+ [extracellular space] + phosphate [cytosol] => ATP [cytosol] + H2O [cytosol] + 3 H+ [cytosol]
   Genes: EFAU004_RS10315 and unknown gene and EFAU004_RS10305 and EFAU004_RS10300 and EFAU004_RS10320 and unknown gene and EFAU004_RS10310 and unknown genes

2. Fe2 NAD oxidoreductase (FE2DH)
   2 Fe2+ + H+ + NAD+ <=> 2 Fe3+ + NADH  (cytosol)
   Genes: EFAU004_RS14125

3. bio1
   0.0079397 10-Formyltetrahydrofolate + 0.0079397 2-Demethylmenaquinone 8 + 0.0079397 5-Methyltetrahydrofolate + 0.0079397 acyl carrier protein + 0.0018061 Peptidoglycan polymer (n subunits) + 0.0079397 Adenosylcobalamin + 0.0018061 Anteisoheptadecanoyllipoteichoic acid (n=24), linked, unsubstituted + 0.0018061 Anteisoheptadecanoyllipoteichoic acid (n=24), linked, N-acetyl-D-glucosamine + 0.0018061 Anteisoheptadecanoyllipoteichoic acid (n=24), linked, D-alanine substituted + 0.0018061 Anteisoheptadecanoyllipoteichoic acid (n=24), linked, glucose substituted + 0.26756 L-alanine + 0.0079397 S-Adenosyl-L-methionine + 0.1934 L-arginine + 0.14833 L-asparagine + 0.14833 L-aspartate + 41.2914 ATP + 0.0079397 calcium(2+) + 0.0079397 Chloride + 0.0085871 cardiolipin (tetraoctadecanoyl, n-C18:0) + 0.0085871 cardiolipin (14-methyl-hexadecanoyl, anteiso-C17) + 0.0085871 cardiolipin (15-methyl-hexadecanoyl, iso-C17) + 0.0079397 CoA + 0.0079397 Co2+ + 0.026124 CTP + 0.0079397 Cu2+ + 0.056954 L-cysteine + 0.016583 dATP + 0.010294 dCTP + 0.010294 dGTP + DNA replication + 0.016583 dTTP + 0.0079397 FAD + 0.0079397 Fe2+ + 0.0079397 Fe3+ + 0.261 L-glutamine + 0.261 L-glutamate + 0.40933 Glycine + 0.0018061 glycerol teichoic acid (n=45), linked, unsubstituted + 0.0018061 glycerol teichoic acid (n=45), linked, D-ala substituted + 0.0018061 glycerol teichoic acid (n=45), linked, glucose substituted + 0.0079397 Reduced glutathione + 0.042403 GTP + 41.257 H+ + 0.081948 L-histidine + 0.0018061 Isoheptadecanoyllipoteichoic acid (n=24), linked, unsubstituted + 0.0018061 Isoheptadecanoyllipoteichoic acid (n=24), linked, N-acetyl-D-glucosamine + 0.0018061 Isoheptadecanoyllipoteichoic acid (n=24), linked, D-alanine substituted + 0.0018061 Isoheptadecanoyllipoteichoic acid (n=24), linked, glucose substituted + 0.27043 L-isoleucine + 0.0079397 potassium + 0.34746 L-leucine + 0.3237 L-lysine + 0.1135 L-methionine + 0.0079397 magnesium + 0.0079397 Mn2+ + 0.0079397 Menaquinone 8 + 0.0079397 NAD+ + 0.0079397 NADP+ + 0.0085871 phosphatidylethanolamine (dioctadecanoyl, n-C18:0) + 0.0085871 Phosphatidylethanolamine (14-methyl-hexadecanoyl, anteiso-C17) + 0.0085871 Phosphatidylethanolamine (15-methyl-hexadecanoyl, iso-C17) + 0.0085871 Phosphatidylglycerol (dioctadecanoyl, n-C18:0) + 0.0085871 Phosphatidylglycerol (14-methyl-hexadecanoyl, anteiso-C17) + 0.0085871 Phosphatidylglycerol (15-methyl-hexadecanoyl, iso-C17) + 0.17619 L-phenylalanine + 0.0079397 Protoheme + 0.16103 L-proline + Protein biosynthesis + 0.0079397 Putrescine + 0.0079397 Pyridoxal 5-phosphate + 0.0079397 Ubiquinone-8 + 0.0079397 Riboflavin + RNA transcription + 0.21675 L-serine + 0.0079397 Siroheme + 0.0079397 sulfate + 0.0079397 Spermidine + 0.0018061 Stearoyllipoteichoic acid (n=24), linked, unsubstituted + 0.0018061 Stearoyllipoteichoic acid (n=24), linked, N-acetyl-D-glucosamine + 0.0018061 Stearoyllipoteichoic acid (n=24), linked, D-alanine substituted + 0.0018061 Stearoyllipoteichoic acid (n=24), linked, glucose substituted + 0.0018061 minor teichoic acid (acetylgalactosamine glucose phosphate, n=30) + 0.0079397 5,6,7,8-Tetrahydrofolate + 0.0079397 Thiamine diphosphate + 0.18684 L-threonine + 0.054496 L-tryptophan + 0.11104 L-tyrosine + 0.0018061 Undecaprenyl diphosphate + 0.028225 UTP + 0.30772 L-valine + 0.0079397 Zinc => 0.0072242 Peptidoglycan polymer (n-1 subunits) + 41.257 ADP + 0.0079397 apoprotein + Produced biomass + 0.0079397 Cobinamide + 0.0079397 5,6-Dimethylbenzimidazole + 45.354 H2O + 41.2491 phosphate + 0.1849 Diphosphate  (cytosol)

4. flavin reductase (NAD) (FLVRx), EC 1.5.1.36, 1.5.1.41
   H+ + NADH + Riboflavin => NAD+ + Reduced riboflavin  (cytosol)
   Genes: EFAU004_RS03730

5. frdo (FRDO), EC 1.18.1.2
   Reduced ferredoxin + NADP+ => Oxidized ferredoxin + H+ + NADPH  (cytosol)
   Genes: E6A31_RS10075 [WP_002287165.1]

6. NADH dehydrogenase (menaquinone-8 & 0 protons) (NADH10), EC 1.6.5.3
   H+ + Menaquinone 8 + NADH => Menaquinol 8 + NAD+  (cytosol)
   Genes: E6A31_RS13415 [WP_002289023.1] or E6A31_RS06170 [WP_002289543.1] or EFAU004_RS13410

7. NADH dehydrogenase (ubiquinone-8 ) (NADH5), EC 1.6.5.3
   H+ + NADH + Ubiquinone-8 => NAD+ + Ubiquinol-8  (cytosol)
   Genes: E6A31_RS06170 [WP_002289543.1] or EFAU004_RS13410 or E6A31_RS13415 [WP_002289023.1]

8. NADH dehydrogenase (demethylmenaquinone-8 & 0 protons) (NADH9), EC 1.6.5.3
   2-Demethylmenaquinone 8 + H+ + NADH => 2-Demethylmenaquinol 8 + NAD+  (cytosol)
   Genes: EFAU004_RS13410 or E6A31_RS06170 [WP_002289543.1] or E6A31_RS13415 [WP_002289023.1]

9. sn-glycerol 3-phosphate:quinone oxidoreductase (SNG3PQOR)
   Glycerol 3-phosphate + Chinone <=> Dihydroxyacetone phosphate + Hydroquinone  (cytosol)
   Genes: WP_002296128.1 or E6A31_RS10220 [WP_002287121.1]